Thiamine metabolism - Canis lupus dingo (dingo)
KEGG pathway clud00730
Organism: Canis lupus dingo (dingo) (Eukaryotes > Animals > Mammals > Carnivora)
Genes are placed on KEGG's reference pathway by orthology. The organism may not use every step.
Class: Metabolism > Metabolism of cofactors and vitamins

[Reactions]
- Thiamin monophosphate => Thiamine. Thiamin monophosphate + H2O <=> Thiamine + Orthophosphate (R02135, EC 3.1.3.1, 3.1.3.2). Catalysed by alkaline phosphatase: ALPL (112659997), ALPI (112670063); low molecular weight phosphotyrosine protein phosphatase: ACP1 (112664938).
- Thiamine => Thiamin diphosphate. ATP + Thiamine <=> AMP + Thiamin diphosphate (R00619, EC 2.7.6.2). Catalysed by thiamine pyrophosphokinase: TPK1 (112651064).
- Thiamin diphosphate => Thiamin monophosphate. Thiamin diphosphate + H2O <=> Thiamin monophosphate + Orthophosphate (R00615, EC 3.6.1.15). Catalysed by nucleoside-triphosphatase: NTPCR (112660860).
- Thiamin triphosphate => Thiamin diphosphate. Thiamin triphosphate + H2O <=> Thiamin diphosphate + Orthophosphate (R00618, EC 3.6.1.28). Catalysed by thiamine-triphosphatase: THTPA (112657498).
- Thiamin diphosphate => Thiamin triphosphate. Thiamin diphosphate + ADP <=> Thiamin triphosphate + AMP (R11319, EC 2.7.4.3). Catalysed by adenylate kinase: AK5 (112641025), 112643220, AK4 (112647174), AK7 (112657115), AK2 (112660013), 112666378, AK1 (112677251), AK8 (112677369).
- [Enzyme]-cysteine + L-Cysteine => [Enzyme]-S-sulfanylcysteine. [Enzyme]-cysteine + L-Cysteine <=> [Enzyme]-S-sulfanylcysteine + L-Alanine (R07460, EC 2.8.1.7). Catalysed by cysteine desulfurase: NFS1 (112673877).
